2775506928_genes (wtscott31/megasphaera-mjr8396c-gem): D-galactosamine and N-acetyl-D-galactosamine degradation
Organism: an organism or community that the file does not name
4 reactions and 4 genes.

reaction | equation | compartment | EC | gene rule | PMID
N-Acetyl-D-glucosamine-6-phosphate amidohydrolase | H2O + N-Acetyl-D-glucosamine 6-phosphate → Acetate + D-Glucosamine phosphate | cytosol | 3.5.1.25 | 2776381260 | -
N-Acetyl-D-galactosamine 6-phosphate amidohydrolase | H2O + N-Acetyl-D-galactosamine 6-phosphate ⇌ Acetate + D-Galactosamine 6-phosphate | cytosol | 3.5.1.25 | 2776381260 | -
ATP:D-tagatose-6-phosphate 1-phosphotransferase | ATP + D-Tagatose 6-phosphate → H+ + ADP + D-Tagatose 1,6-biphosphate | cytosol | 2.7.1.11 | 2776382220 | -
D-tagatose 1,6-bisphosphate D-glyceraldehyde-3-phosphate-lyase (glycerone-phosphate-forming) | D-Tagatose 1,6-biphosphate ⇌ Glyceraldehyde3-phosphate + Glycerone-phosphate | cytosol | 4.1.2.40 | 2776382241 or 2776382629 | -

Genes: 2776382241, 2776382629, 2776381260, 2776382220